Cardiolipin Biosynthesis CL(12:0/16:1(9Z)/20:0/24:1(11Z)) (PW007493)

Organism: Saccharomyces cerevisiae S288C
Source: YMDB

Proteins
Probable 1-acyl-sn-glycerol-3-phosphate acyltransferase (SLC1, YDL052C, P33333); Glycerol-3-phosphate O-acyltransferase 1 (GPT1, YBL011W, P32784); Glycerol-3-phosphate O-acyltransferase 2 (GPT2, YKR067W, P36148); Lysophospholipid acyltransferase (ALE1, YOR175C, Q08548); CDP-diacylglycerol--glycerol-3-phosphate 3-phosphatidyltransferase (PGS1, YCL004W, P25578); Phosphatidate cytidylyltransferase (CDS1, YBR029C, P38221); Cardiolipin synthase (CRD1, YDL142C, Q07560); Lipase 5 (TGL5, YOR081C, Q12043); Lipase 4 (TGL4, YKR089C, P36165); Phosphatidylglycerophosphatase GEP4, mitochondrial (GEP4, YHR100C, P38812); Taz1p (N1NWI7); Cld1p (N1P9W4); Mitochondrial distribution and morphology protein 35 (MDM35, YKL053C-A, O60200); Mitochondrial distribution and morphology protein 10 (MDM10, YAL010C, P18409); Maintenance of mitochondrial morphology protein 1 (MMM1, YLL006W, P41800); Mitochondrial distribution and morphology protein 34 (MDM34, YGL219C, P53083); Phosphatidate cytidylyltransferase, mitochondrial (TAM41, YGR046W, P53230); Protein UPS1, mitochondrial (UPS1, YLR193C, Q05776); Lysophosphatidic acid:oleoyl-CoA acyltransferase 1 (LOA1, YPR139C, Q06508); Mitochondrial distribution and morphology protein 12 (MDM12, YOL009C, Q92328)

Metabolites
Coenzyme A; Glycerol 3-phosphate; Pyrophosphate; LPA(16:0/0:0); Cytidine triphosphate; Palmityl-CoA; Dihydroxyacetone phosphate; Cytidine monophosphate; NADPH; NADP; hexadec-2-enoyl-CoA; palmitoyl-CoA; hydron; water; phosphate; PA(12:0/16:1(9Z)); PA(16:0/16:1(9Z)); CL(12:0/16:1(9Z)/20:0/24:1(11Z)); 1-MLCL(0:0/16:0/16:0/16:0); 2-MLCL(16:0/16:0/16:0/0:0); CDP-DG(12:0/16:1(9Z)); CDP-DG(20:0/24:1(11Z)); PGP(16:0/16:0); PG(16:0/16:0); Glycerone phosphate

Reactions of these enzymes among the pathway's metabolites
1. PA(12:0/16:1(9Z)) + Hydrogen Ion + Cytidine triphosphate => Pyrophosphate + CDP-DG(12:0/16:1(9Z)); enzyme: Phosphatidate cytidylyltransferase (CDS1), Phosphatidate cytidylyltransferase, mitochondrial (TAM41)
2. CDP-DG(12:0/16:1(9Z)) + Glycerol 3-phosphate => PGP(16:0/16:0) + Hydrogen Ion + Cytidine monophosphate; enzyme: CDP-diacylglycerol--glycerol-3-phosphate 3-phosphatidyltransferase (PGS1)
3. PGP(16:0/16:0) + water => phosphate + PG(16:0/16:0); enzyme: Phosphatidylglycerophosphatase GEP4, mitochondrial (GEP4)
4. PG(16:0/16:0) + CDP-DG(20:0/24:1(11Z)) => Cytidine monophosphate + Hydrogen Ion + CL(12:0/16:1(9Z)/20:0/24:1(11Z)); enzyme: Cardiolipin synthase (CRD1)
5. CL(12:0/16:1(9Z)/20:0/24:1(11Z)) => 1-MLCL(0:0/16:0/16:0/16:0); enzyme: Cld1p (N1P9W4)
6. 2-MLCL(16:0/16:0/16:0/0:0) => CL(12:0/16:1(9Z)/20:0/24:1(11Z)); enzyme: Taz1p (N1NWI7)